One subsystem of F2R14 (sirno/niche_expansion_data), a genome-scale metabolic model of an organism or community that the file does not name: 15 reactions and 12 genes.
The model file names no subsystems; reactions are grouped by the subsystem or pathway that their identifiers have in BiGG, VMH, KEGG or MetaCyc, so a group may be only a fragment of its pathway.

1. Fatty acid biosynthesis (n-C10:0)
   Acetoacetyl-ACP + 11 H+ + 3 Malonyl-[acyl-carrier protein] + 8 NADPH -> 3 Acyl carrier protein + 3 CO2 + Decanoyl-ACP (n-C10:0ACP) + 4 H2O + 8 NADP+  (cytosol)
   Genes: (SEED_fig_6666666_304703_peg_1569 and SEED_fig_6666666_304703_peg_2289) or (SEED_fig_6666666_304703_peg_2289 and SEED_fig_6666666_304703_peg_729)

2. Fatty acid biosynthesis (n-C12:0)
   Decanoyl-ACP (n-C10:0ACP) + 3 H+ + Malonyl-[acyl-carrier protein] + 2 NADPH -> Acyl carrier protein + CO2 + Dodecanoyl-ACP (n-C12:0ACP) + H2O + 2 NADP+  (cytosol)
   Genes: (SEED_fig_6666666_304703_peg_1569 and SEED_fig_6666666_304703_peg_2289) or (SEED_fig_6666666_304703_peg_2289 and SEED_fig_6666666_304703_peg_729)

3. Fatty acid biosynthesis (n-C14:0)
   Dodecanoyl-ACP (n-C12:0ACP) + 3 H+ + Malonyl-[acyl-carrier protein] + 2 NADPH -> Acyl carrier protein + CO2 + H2O + Myristoyl-ACP (n-C14:0ACP) + 2 NADP+  (cytosol)
   Genes: (SEED_fig_6666666_304703_peg_1569 and SEED_fig_6666666_304703_peg_2289) or (SEED_fig_6666666_304703_peg_2289 and SEED_fig_6666666_304703_peg_729)

4. Fatty acid biosynthesis (n-C16:0)
   3 H+ + Malonyl-[acyl-carrier protein] + Myristoyl-ACP (n-C14:0ACP) + 2 NADPH -> Acyl carrier protein + CO2 + H2O + 2 NADP+ + Palmitoyl-ACP (n-C16:0ACP)  (cytosol)
   Genes: (SEED_fig_6666666_304703_peg_1569 and SEED_fig_6666666_304703_peg_2289) or (SEED_fig_6666666_304703_peg_2289 and SEED_fig_6666666_304703_peg_729)

5. Fatty acid biosynthesis (n-C18:0)
   3 H+ + Malonyl-[acyl-carrier protein] + 2 NADPH + Palmitoyl-ACP (n-C16:0ACP) -> Acyl carrier protein + CO2 + H2O + 2 NADP+ + Octadecanoyl-ACP (n-C18:0ACP)  (cytosol)
   Genes: (SEED_fig_6666666_304703_peg_1569 and SEED_fig_6666666_304703_peg_2289) or (SEED_fig_6666666_304703_peg_2289 and SEED_fig_6666666_304703_peg_729)

6. Fatty acid biosynthesis (n-C20:0)
   3 H+ + Malonyl-[acyl-carrier protein] + 2 NADPH + Octadecanoyl-ACP (n-C18:0ACP) -> Acyl carrier protein + CO2 + H2O + 2 NADP+ + Eicosanoyl-ACP (n-C20:0)  (cytosol)
   Genes: (SEED_fig_6666666_304703_peg_1569 and SEED_fig_6666666_304703_peg_2289) or (SEED_fig_6666666_304703_peg_2289 and SEED_fig_6666666_304703_peg_729)

7. Fatty acid biosynthesis (n-C18:1)
   2 H+ + Malonyl-[acyl-carrier protein] + NADPH + Palmitoyl-ACP (n-C16:0ACP) -> Acyl carrier protein + CO2 + H2O + NADP+ + Cis-octadec-11-enoyl-[acyl-carrier protein] (n-C18:1)  (cytosol)
   Genes: (SEED_fig_6666666_304703_peg_1569 and SEED_fig_6666666_304703_peg_2289) or (SEED_fig_6666666_304703_peg_2289 and SEED_fig_6666666_304703_peg_729)

8. KAS HP2
   2 H+ + Malonyl-[acyl-carrier protein] + NADPH + Palmitoyl-ACP (n-C16:0ACP) -> (R)-3-Hydroxyoctadecanoyl-[acyl-carrier protein] + Acyl carrier protein + CO2 + NADP+  (cytosol)
   Genes: (SEED_fig_6666666_304703_peg_1569 and SEED_fig_6666666_304703_peg_2289) or (SEED_fig_6666666_304703_peg_2289 and SEED_fig_6666666_304703_peg_729) or (SEED_fig_6666666_304703_peg_1186 and SEED_fig_6666666_304703_peg_724 and SEED_fig_6666666_304703_peg_827)

9. Fatty acid biosynthesis (n-C16:1)
   2 H+ + Malonyl-[acyl-carrier protein] + Myristoyl-ACP (n-C14:0ACP) + NADPH -> Acyl carrier protein + CO2 + H2O + Cis-hexadec-9-enoyl-[acyl-carrier protein] (n-C16:1) + NADP+  (cytosol)
   Genes: (SEED_fig_6666666_304703_peg_1569 and SEED_fig_6666666_304703_peg_2289) or (SEED_fig_6666666_304703_peg_2289 and SEED_fig_6666666_304703_peg_729)

10. KAS HP
   2 H+ + Malonyl-[acyl-carrier protein] + Myristoyl-ACP (n-C14:0ACP) + NADPH -> R-3-hydroxypalmitoyl-[acyl-carrier protein] + Acyl carrier protein + CO2 + NADP+  (cytosol)
   Genes: (SEED_fig_6666666_304703_peg_1569 and SEED_fig_6666666_304703_peg_2289) or (SEED_fig_6666666_304703_peg_2289 and SEED_fig_6666666_304703_peg_729)

11. Fatty acid biosynthesis (n-C14:1)
   Dodecanoyl-ACP (n-C12:0ACP) + 2 H+ + Malonyl-[acyl-carrier protein] + NADPH -> Acyl carrier protein + CO2 + H2O + NADP+ + Cis-tetradec-7-enoyl-[acyl-carrier protein] (n-C14:1)  (cytosol)
   Genes: (SEED_fig_6666666_304703_peg_1569 and SEED_fig_6666666_304703_peg_2289) or (SEED_fig_6666666_304703_peg_2289 and SEED_fig_6666666_304703_peg_729)

12. C180SN
   Acetoacetyl-ACP + 23 H+ + 7 Malonyl-[acyl-carrier protein] + 16 NADPH -> 7 Acyl carrier protein + 7 CO2 + 8 H2O + 16 NADP+ + Octadecanoyl-ACP (n-C18:0ACP)  (cytosol)
   Genes: SEED_fig_6666666_304703_peg_1186 and SEED_fig_6666666_304703_peg_724 and SEED_fig_6666666_304703_peg_827

13. B-ketoacyl synthetase (octadecanoate), EC 2.3.1.41
   Acetyl-CoA + 23 H+ + 8 Malonyl-CoA + 16 NADPH -> 8 CO2 + 9 CoA + 7 H2O + 16 NADP+ + Octadecanoate (n-C18:0)  (cytosol)
   Genes: (SEED_fig_6666666_304703_peg_1212 and SEED_fig_6666666_304703_peg_2397) or (SEED_fig_6666666_304703_peg_1186 and SEED_fig_6666666_304703_peg_1709 and SEED_fig_6666666_304703_peg_1712 and SEED_fig_6666666_304703_peg_1713 and SEED_fig_6666666_304703_peg_355) or (SEED_fig_6666666_304703_peg_1709 and SEED_fig_6666666_304703_peg_1712 and SEED_fig_6666666_304703_peg_1713 and SEED_fig_6666666_304703_peg_2397 and SEED_fig_6666666_304703_peg_827)

14. B-ketoacyl synthetase (n-C18:1)
   Acetyl-CoA + 22 H+ + 8 Malonyl-CoA + 15 NADPH -> 8 CO2 + 9 CoA + 7 H2O + 15 NADP+ + Octadecenoate (n-C18:1)  (cytosol)
   Genes: (SEED_fig_6666666_304703_peg_1212 and SEED_fig_6666666_304703_peg_2397) or (SEED_fig_6666666_304703_peg_1186 and SEED_fig_6666666_304703_peg_1709 and SEED_fig_6666666_304703_peg_1712 and SEED_fig_6666666_304703_peg_1713 and SEED_fig_6666666_304703_peg_355) or (SEED_fig_6666666_304703_peg_1709 and SEED_fig_6666666_304703_peg_1712 and SEED_fig_6666666_304703_peg_1713 and SEED_fig_6666666_304703_peg_2397 and SEED_fig_6666666_304703_peg_827)

15. B-ketoacyl synthetase (n-C16:1)
   Acetyl-CoA + 19 H+ + 7 Malonyl-CoA + 13 NADPH -> 7 CO2 + 8 CoA + 6 H2O + Hexadecenoate (n-C16:1) + 13 NADP+  (cytosol)
   Genes: (SEED_fig_6666666_304703_peg_1212 and SEED_fig_6666666_304703_peg_2397) or (SEED_fig_6666666_304703_peg_1186 and SEED_fig_6666666_304703_peg_1709 and SEED_fig_6666666_304703_peg_1712 and SEED_fig_6666666_304703_peg_1713 and SEED_fig_6666666_304703_peg_355) or (SEED_fig_6666666_304703_peg_1709 and SEED_fig_6666666_304703_peg_1712 and SEED_fig_6666666_304703_peg_1713 and SEED_fig_6666666_304703_peg_2397 and SEED_fig_6666666_304703_peg_827)

Subsystem: Fatty acid synthesis